# Cardiolipin Biosynthesis CL(10:0/19:0/i-21:0/23:0) (SMP0600814)

Organism: Rattus norvegicus
Category: Metabolite Pathway / Metabolic
Propagated by homology from SMP0178953

## Description
Cardiolipin (CL) is an important component of the inner mitochondrial membrane where it constitutes about 20% of the total lipid composition. It is essential for the optimal function of numerous enzymes that are involved in mitochondrial energy metabolism (Wikipedia). Cardiolipin biosynthesis occurs mainly in the mitochondria, but there also exists an alternative synthesis route for CDP-diacylglycerol that takes place in the endoplasmic reticulum. This second route may supplement this pathway. All membrane-localized enzymes are coloured dark green in the image. First, dihydroxyacetone phosphate (or glycerone phosphate) from glycolysis is used by the cytosolic enzyme glycerol-3-phosphate dehydrogenase [NAD(+)] to synthesize sn-glycerol 3-phosphate. Second, the mitochondrial outer membrane enzyme glycerol-3-phosphate acyltransferase esterifies an acyl-group to the sn-1 position of sn-glycerol 3-phosphate to form 1-acyl-sn-glycerol 3-phosphate (lysophosphatidic acid or LPA). Third, the enzyme 1-acyl-sn-glycerol-3-phosphate acyltransferase converts LPA into phosphatidic acid (PA or 1,2-diacyl-sn-glycerol 3-phosphate) by esterifying an acyl-group to the sn-2 position of the glycerol backbone. PA is then transferred to the inner mitochondrial membrane to continue cardiolipin synthesis. Fourth, magnesium-dependent phosphatidate cytidylyltransferase catalyzes the conversion of PA into CDP-diacylglycerol. Fifth, CDP-diacylglycerol--glycerol-3-phosphate 3-phosphatidyltransferase synthesizes phosphatidylglycerophosphate (PGP). Sixth, phosphatidylglycerophosphatase and protein-tyrosine phosphatase dephosphorylates PGP to form phosphatidylglycerol (PG). Last, cardiolipin synthase catalyzes the synthesis of cardiolipin by transferring a phosphatidyl group from a second CDP-diacylglycerol to PG. It requires a divalent metal cation cofactor.

## References
PMID 15057822, PMID 22673903, PMID 15489334, PMID 15632090